One subsystem of YL31 (AGStecher/OMM12-Resource), a genome-scale metabolic model of Flavonifractor plautii: 3 reactions.

1. Glycolate oxidase, EC 1.1.99.14
   Ubiquinone-8 + Glycolate => Glyoxalate + Ubiquinol-8  (cytosol)

2. Glycolate:(FAD) 2-oxidoreductase, EC 1.1.99.14
   H+ + FAD + Glycolate => Glyoxalate + FADH2  (cytosol)

3. Glycolate dehydrogenase (NAD), EC 1.1.99.14
   NAD + Glycolate => H+ + Glyoxalate + NADH  (cytosol)

Subsystem: glycolate and glyoxylate degradation II